One subsystem of Path2Models BMID000000141371, a genome-scale metabolic model of Nitrosococcus watsoni (strain C-113): 2 reactions and 1 gene.
The model assigns no subsystems; reactions are grouped by the KEGG pathway of their KEGG reaction, so a group may be only a fragment of its pathway. Arrows are two-way because the pipeline did not curate directions.

reaction | equation | compartment | EC | gene rule | PMID
1-hydroxymethylnaphthalene:NAD+ oxidoreductase | H(+) + NADH(2-) + 1-naphthaldehyde ⇌ (1-naphthyl)methanol + NAD(+) | intracellular | 1.1.1.1 | Nwat_1687 | -
(2-naphthyl)methanol:NAD+ oxidoreductase | H(+) + NADH(2-) + 2-naphthaldehyde ⇌ (2-naphthyl)methanol + NAD(+) | intracellular | 1.1.1.1, 1.1.1.90 | Nwat_1687 | -

Subsystem: Naphthalene degradation